NL_bin_10_pep (JianfengLiu1/Biohydrogen_GEMs_iMeta): Energy Metabolism
Organism: an organism or community that the file does not name
3 reactions and 7 genes.
The model file names no subsystems; reactions are grouped by the subsystem or pathway that their identifiers have in BiGG, VMH, KEGG or MetaCyc, so a group may be only a fragment of its pathway.

- 2 Ferrocytochrome C [cytosol] + 4 H+ [cytosol] + 0.5 O2 [cytosol] → 2 Ferricytochrome c [cytosol] + H2O [cytosol] + 2 H+ [periplasm]. Cytochrome-c oxidase (2 protons translocated) periplasm (EC 1.9.3.1), encoded by NL_bin_10_GM001296 and NL_bin_10_GM001297 and NL_bin_10_GM001299. MetaNetX MNXR138189.
- 2 Ferricytochrome c [cytosol] + H+ [cytosol] + Menaquinol 8 [cytosol] → 2 Ferrocytochrome C [cytosol] + 3 H+ [periplasm] + Menaquinone 8 [cytosol]. Menaquinone cytochrome oxidoreductase (periplasmic) 3 proton translocated / 2e-, encoded by NL_bin_10_GM000988 and NL_bin_10_GM000989. MetaNetX MNXR138201.
- Flavin adenine dinucleotide reduced + Menaquinone 8 → Flavin adenine dinucleotide oxidized + Menaquinol 8 in the cytosol. Menaquinone:FAD oxidoreductase, encoded by NL_bin_10_GM000782 or NL_bin_10_GM000783. MetaNetX MNXR99213.

Genes: NL_bin_10_GM001296, NL_bin_10_GM001297, NL_bin_10_GM001299, NL_bin_10_GM000988, NL_bin_10_GM000989, NL_bin_10_GM000782, NL_bin_10_GM000783